One subsystem of EMBL GEMs Ruminococcus bicirculans 80 3, a genome-scale metabolic model of Ruminococcus bicirculans 80 3: 16 reactions and 13 genes.
The model file names no subsystems; reactions are grouped by the subsystem or pathway that their identifiers have in BiGG, VMH, KEGG or MetaCyc, so a group may be only a fragment of its pathway.

1. Dihydroxy-acid dehydratase (2,3-dihydroxy-3-methylbutanoate), EC 4.2.1.9
   (R)-2,3-Dihydroxy-3-methylbutanoate → 3-Methyl-2-oxobutanoate + H2O  (cytosol)
   Genes: WP_022286635.1

2. 2-isopropylmalate synthase, EC 2.3.3.13
   3-Methyl-2-oxobutanoate + Acetyl-CoA + H2O → 3-Carboxy-3-hydroxy-4-methylpentanoate + Coenzyme A + H+  (cytosol)
   Genes: WP_041337251.1

3. 2-isopropylmalate hydratase, EC 4.2.1.33
   2-Isopropylmaleate + H2O ⇌ 3-Carboxy-3-hydroxy-4-methylpentanoate  (cytosol)
   Genes: WP_022288466.1 and WP_038670838.1

4. Valine transaminase, EC 2.6.1.6
   2-Oxoglutarate + L-Valine ⇌ 3-Methyl-2-oxobutanoate + L-Glutamate  (cytosol)
   Genes: WP_038672065.1

5. Valine-pyruvate aminotransferase, EC 2.6.1.66
   3-Methyl-2-oxobutanoate + L-Alanine → Pyruvate + L-Valine  (cytosol)
   Genes: WP_038670287.1

6. 2-aceto-2-hydroxybutanoate synthase, EC 2.2.1.6
   2-Oxobutanoate + H+ + Pyruvate → (S)-2-Aceto-2-hydroxybutanoate + CO2  (cytosol)
   Genes: (WP_022287478.1 and WP_038670846.1) or (WP_038670846.1 and WP_041337503.1) or (WP_041337502.1 and WP_041337503.1)

7. Ketol-acid reductoisomerase (2-Acetolactate), EC 1.1.1.86
   (S)-2-Aceto-2-hydroxybutanoate + H+ + Nicotinamide adenine dinucleotide phosphate - reduced ⇌ (R)-2,3-Dihydroxy-3-methylpentanoate + Nicotinamide adenine dinucleotide phosphate  (cytosol)
   Genes: WP_041337504.1

8. Dihydroxy-acid dehydratase (2,3-dihydroxy-3-methylpentanoate), EC 4.2.1.9
   (R)-2,3-Dihydroxy-3-methylpentanoate → (S)-3-Methyl-2-oxopentanoate + H2O  (cytosol)
   Genes: WP_022286635.1

9. Isoleucine transaminase, EC 2.6.1.42
   2-Oxoglutarate + L-Isoleucine ⇌ (S)-3-Methyl-2-oxopentanoate + L-Glutamate  (cytosol)
   Genes: WP_038672065.1

10. Leucine transaminase, EC 2.6.1.67
   2-Oxoglutarate + L-Leucine ⇌ 4-Methyl-2-oxopentanoate + L-Glutamate  (cytosol)
   Genes: WP_038672065.1

11. Acetolactate synthase, EC 2.2.1.6
   H+ + 2 Pyruvate → (S)-2-Acetolactate + CO2  (cytosol)
   Genes: WP_038670846.1 or WP_041337502.1 or (WP_022287478.1 and WP_038670846.1) or (WP_038670846.1 and WP_041337503.1) or (WP_041337502.1 and WP_041337503.1)

12. Ketol-acid reductoisomerase (2,3-dihydroxy-3-methylbutanoate), EC 1.1.1.86
   (R)-2,3-Dihydroxy-3-methylbutanoate + Nicotinamide adenine dinucleotide phosphate ⇌ (S)-2-Acetolactate + H+ + Nicotinamide adenine dinucleotide phosphate - reduced  (cytosol)
   Genes: WP_041337504.1

13. 3-isopropylmalate dehydrogenase, EC 1.1.1.85
   3-Carboxy-2-hydroxy-4-methylpentanoate + Nicotinamide adenine dinucleotide → 3-Carboxy-4-methyl-2-oxopentanoate + H+ + Nicotinamide adenine dinucleotide - reduced  (cytosol)
   Genes: WP_038670842.1

14. 2-Oxo-4-methyl-3-carboxypentanoate decarboxylation, EC 1.1.1.85
   3-Carboxy-4-methyl-2-oxopentanoate + H+ → 4-Methyl-2-oxopentanoate + CO2  (cytosol)
   Genes: none (spontaneous)

15. 3-isopropylmalate dehydratase, EC 4.2.1.33
   3-Carboxy-2-hydroxy-4-methylpentanoate ⇌ 2-Isopropylmaleate + H2O  (cytosol)
   Genes: WP_022288466.1 and WP_038670838.1

16. L-threonine deaminase, EC 4.3.1.19
   L-Threonine → 2-Oxobutanoate + Ammonium  (cytosol)
   Genes: WP_022287623.1

Genes: WP_022287478.1, WP_038670846.1, WP_041337503.1, WP_041337502.1, WP_022286635.1, WP_038672065.1, WP_038670842.1, WP_022288466.1, WP_038670838.1, WP_041337251.1, WP_041337504.1, WP_022287623.1, WP_038670287.1

Subsystem: Valine, leucine, and isoleucine metabolism